# Cardiolipin Biosynthesis CL(10:0/a-17:0/a-17:0/20:0) (SMP0179983)

Organism: Homo sapiens
Category: Metabolic

## Summary
Cardiolipin (CL) is an important component of the inner mitochondrial membrane where it constitutes about 20% of the total lipid composition. It is essential for the optimal function of numerous enzymes that are involved in mitochondrial energy metabolism (Wikipedia). Cardiolipin biosynthesis occurs mainly in the mitochondria, but there also exists an alternative synthesis route for CDP-diacylglycerol that takes place in the endoplasmic reticulum. This second route may supplement this pathway. All membrane-localized enzymes are coloured dark green in the image. First, dihydroxyacetone phosphate (or glycerone phosphate) from glycolysis is used by the cytosolic enzyme glycerol-3-phosphate dehydrogenase [NAD(+)] to synthesize sn-glycerol 3-phosphate. Second, the mitochondrial outer membrane enzyme glycerol-3-phosphate acyltransferase esterifies an acyl-group to the sn-1 position of sn-glycerol 3-phosphate to form 1-acyl-sn-glycerol 3-phosphate (lysophosphatidic acid or LPA). Third, the enzyme 1-acyl-sn-glycerol-3-phosphate acyltransferase converts LPA into phosphatidic acid (PA or 1,2-diacyl-sn-glycerol 3-phosphate) by esterifying an acyl-group to the sn-2 position of the glycerol backbone. PA is then transferred to the inner mitochondrial membrane to continue cardiolipin synthesis. Fourth, magnesium-dependent phosphatidate cytidylyltransferase catalyzes the conversion of PA into CDP-diacylglycerol. Fifth, CDP-diacylglycerol--glycerol-3-phosphate 3-phosphatidyltransferase synthesizes phosphatidylglycerophosphate (PGP). Sixth, phosphatidylglycerophosphatase and protein-tyrosine phosphatase dephosphorylates PGP to form phosphatidylglycerol (PG). Last, cardiolipin synthase catalyzes the synthesis of cardiolipin by transferring a phosphatidyl group from a second CDP-diacylglycerol to PG. It requires a divalent metal cation cofactor.

## References
PMID 16678169, PMID 21173190, PMID 22409430, PMID 16460752, PMID 24549054, PMID 7772607, PMID 14702039, PMID 17974005